A KEGG organism pathway
Organism: Salmonella enterica subsp. enterica serovar 4,[5],12:i:- 08-1736 (Prokaryotes > Bacteria > Enterobacteria > Salmonella) (part 3 of 3)
Derived from the reference map by orthology, which does not show that the pathway is active here.

Further reactions:
L-Glutamate 5-semialdehyde <=> L-Glutamyl 5-phosphate. L-Glutamate 5-semialdehyde + Orthophosphate + NADP+ <=> L-Glutamyl 5-phosphate + NADPH + H+ (R03313, EC 1.2.1.41). Catalysed by glutamate-5-semialdehyde dehydrogenase: SE451236_07640.
N-Acetyl-L-glutamate 5-semialdehyde <=> N-Acetyl-L-glutamate 5-phosphate. N-Acetyl-L-glutamate 5-semialdehyde + Orthophosphate + NADP+ <=> N-Acetyl-L-glutamate 5-phosphate + NADPH + H+ (R03443, EC 1.2.1.38). Catalysed by N-acetyl-gamma-glutamyl-phosphate reductase: SE451236_00280.
L-Ornithine <=> Putrescine. L-Ornithine <=> Putrescine + CO2 (R00670, EC 4.1.1.17). Catalysed by ornithine decarboxylase: SE451236_09530, SE451236_21680.
S-Adenosylmethioninamine + Putrescine <=> Spermidine. S-Adenosylmethioninamine + Putrescine <=> 5'-Methylthioadenosine + Spermidine (R01920, EC 2.5.1.16). Catalysed by spermidine synthase: SE451236_06850.
sn-Glycerol 3-phosphate <=> Glycerone phosphate. sn-Glycerol 3-phosphate + NAD+ <=> Glycerone phosphate + NADH + H+ (R00842, EC 1.1.1.94). Catalysed by glycerol-3-phosphate dehydrogenase (NAD(P)+): SE451236_02420.
sn-Glycerol 3-phosphate <=> Glycerone phosphate. sn-Glycerol 3-phosphate + NADP+ <=> Glycerone phosphate + NADPH + H+ (R00844, EC 1.1.1.94). Catalysed by glycerol-3-phosphate dehydrogenase (NAD(P)+): SE451236_02420.
sn-Glycerol 3-phosphate <=> Glycerone phosphate. sn-Glycerol 3-phosphate + FAD <=> Glycerone phosphate + FADH2 (R00848, EC 1.1.5.3). Catalysed by glycerol-3-phosphate dehydrogenase: glpD (SE451236_03280), glpA (SE451236_17615); glycerol-3-phosphate dehydrogenase subunit C: glpC (SE451236_17625).
sn-Glycerol 3-phosphate <=> 1-Acyl-sn-glycerol 3-phosphate. sn-Glycerol 3-phosphate + Acyl-CoA <=> 1-Acyl-sn-glycerol 3-phosphate + CoA (R00851, EC 2.3.1.15). Catalysed by glycerol-3-phosphate O-acyltransferase: SE451236_04210.
sn-Glycerol 3-phosphate <=> 1-Acyl-sn-glycerol 3-phosphate. Acyl phosphate + sn-Glycerol 3-phosphate <=> 1-Acyl-sn-glycerol 3-phosphate + Orthophosphate (R12241, EC 2.3.1.275). Catalysed by acyl phosphate:glycerol-3-phosphate acyltransferase: SE451236_22160.
D-Ribulose 5-phosphate <=> D-Xylulose 5-phosphate (R01529, EC 5.1.3.1). Catalysed by ribulose-phosphate 3-epimerase: SE451236_00490, SE451236_03490.
2-Polyprenyl-6-methoxyphenol <=> 2-Polyprenyl-6-methoxy-1,4-benzoquinone. 2-Polyprenyl-6-methoxyphenol + Oxygen <=> 2-Polyprenyl-6-methoxy-1,4-benzoquinone + H2O (R08773, EC 1.14.13.-). Catalysed by 2-octaprenyl-6-methoxyphenol hydroxylase: SE451236_21395.
2-Polyprenyl-6-methoxy-1,4-benzoquinone <=> 2-Polyprenyl-3-methyl-6-methoxy-1,4-benzoquinone. 2-Polyprenyl-6-methoxy-1,4-benzoquinone + S-Adenosyl-L-methionine <=> 2-Polyprenyl-3-methyl-6-methoxy-1,4-benzoquinone + S-Adenosyl-L-homocysteine (R08774). Catalysed by demethylmenaquinone methyltransferase / 2-methoxy-6-polyprenyl-1,4-benzoquinol methylase: ubiE.
2-Polyprenyl-3-methyl-6-methoxy-1,4-benzoquinone <=> 2-Polyprenyl-3-methyl-5-hydroxy-6-methoxy-1,4-benzoquinone. 2-Polyprenyl-3-methyl-6-methoxy-1,4-benzoquinone + Reduced acceptor + Oxygen <=> 2-Polyprenyl-3-methyl-5-hydroxy-6-methoxy-1,4-benzoquinone + Acceptor + H2O (R08775, EC 1.14.13.-). Catalysed by 3-demethoxyubiquinol 3-hydroxylase: ubiF.
D-Fructose 6-phosphate <=> D-Fructose 1,6-bisphosphate. ATP + D-Fructose 6-phosphate <=> ADP + D-Fructose 1,6-bisphosphate (R00756, EC 2.7.1.11). Catalysed by 6-phosphofructokinase 1: SE451236_00580; 6-phosphofructokinase 2: SE451236_12500.
D-Fructose 1,6-bisphosphate <=> Glycerone phosphate + D-Glyceraldehyde 3-phosphate (R01068, EC 4.1.2.13). Catalysed by fructose-bisphosphate aldolase, class II: SE451236_21455; fructose-bisphosphate aldolase, class I: SE451236_16905.
D-Glyceraldehyde 3-phosphate <=> Glycerone phosphate (R01015, EC 5.3.1.1). Catalysed by triosephosphate isomerase (TIM): SE451236_00485.
D-Glyceraldehyde 3-phosphate <=> 3-Phospho-D-glyceroyl phosphate. D-Glyceraldehyde 3-phosphate + Orthophosphate + NAD+ <=> 3-Phospho-D-glyceroyl phosphate + NADH + H+ (R01061, EC 1.2.1.12). Catalysed by glyceraldehyde 3-phosphate dehydrogenase (phosphorylating): SE451236_12315.
D-Glyceraldehyde 3-phosphate + D-Fructose 6-phosphate <=> D-Erythrose 4-phosphate + D-Xylulose 5-phosphate. D-Fructose 6-phosphate + D-Glyceraldehyde 3-phosphate <=> D-Erythrose 4-phosphate + D-Xylulose 5-phosphate (R01067, EC 2.2.1.1). Catalysed by transketolase: SE451236_17895, SE451236_17900, SE451236_18595, SE451236_21495.
D-Glyceraldehyde 3-phosphate + Sedoheptulose 7-phosphate <=> D-Xylulose 5-phosphate + D-Ribose 5-phosphate. Sedoheptulose 7-phosphate + D-Glyceraldehyde 3-phosphate <=> D-Ribose 5-phosphate + D-Xylulose 5-phosphate (R01641, EC 2.2.1.1). Catalysed by transketolase: SE451236_17895, SE451236_17900, SE451236_18595, SE451236_21495.
D-Ribose 5-phosphate <=> 5-Phospho-alpha-D-ribose 1-diphosphate. ATP + D-Ribose 5-phosphate <=> AMP + 5-Phospho-alpha-D-ribose 1-diphosphate (R01049, EC 2.7.6.1). Catalysed by ribose-phosphate pyrophosphokinase: SE451236_14840.
D-Ribose 5-phosphate <=> D-Ribulose 5-phosphate (R01056, EC 5.3.1.6). Catalysed by ribose 5-phosphate isomerase A: SE451236_21425.
D-Glyceraldehyde 3-phosphate + Sedoheptulose 7-phosphate <=> D-Erythrose 4-phosphate + D-Fructose 6-phosphate. Sedoheptulose 7-phosphate + D-Glyceraldehyde 3-phosphate <=> D-Erythrose 4-phosphate + D-Fructose 6-phosphate (R08575, EC 2.2.1.2). Catalysed by transaldolase: SE451236_06045, SE451236_18590.
D-Fructose 6-phosphate <=> D-Fructose 1,6-bisphosphate. D-Fructose 1,6-bisphosphate + H2O <=> D-Fructose 6-phosphate + Orthophosphate (R00762, EC 3.1.3.11). Catalysed by fructose-1,6-bisphosphatase II: SE451236_00465; fructose-1,6-bisphosphatase I: SE451236_05105.
2-Oxoadipate <=> Glutaryl-CoA. 2-Oxoadipate + CoA + NAD+ <=> Glutaryl-CoA + CO2 + NADH + H+ (R01933, EC 1.2.1.-). Catalysed by dihydrolipoyl dehydrogenase: SE451236_06790; 2-oxoglutarate dehydrogenase E2 component (dihydrolipoamide succinyltransferase): SE451236_09705.
Indole <=> L-Tryptophan. L-Serine + Indole <=> L-Tryptophan + H2O (R00674, EC 4.2.1.20). Catalysed by tryptophan synthase alpha chain: SE451236_14575; tryptophan synthase beta chain: SE451236_14570.
S-Adenosyl-L-methionine <=> S-Adenosylmethioninamine. S-Adenosyl-L-methionine + H+ <=> S-Adenosylmethioninamine + CO2 (R00178, EC 4.1.1.50). Catalysed by S-adenosylmethionine decarboxylase: SE451236_06845.
Shikimate <=> 3-Dehydroshikimate. Shikimate + NAD+ <=> 3-Dehydroshikimate + NADH + H+ (R06847, EC 1.1.1.282). Catalysed by quinate/shikimate dehydrogenase: SE451236_12665.
L-Arginine <=> L-Citrulline. L-Arginine + H2O <=> L-Citrulline + Ammonia (R00552, EC 3.5.3.6). Catalysed by arginine deiminase: SE451236_05355.
L-Arginine <=> Agmatine. L-Arginine <=> Agmatine + CO2 (R00566, EC 4.1.1.19). Catalysed by arginine decarboxylase: SE451236_04525; arginine decarboxylase: SE451236_21550.
Agmatine <=> Putrescine. Agmatine + H2O <=> Putrescine + Urea (R01157, EC 3.5.3.11). Catalysed by agmatinase: SE451236_21505.
Prephenate <=> 3-(4-Hydroxyphenyl)pyruvate. Prephenate + NAD+ <=> 3-(4-Hydroxyphenyl)pyruvate + CO2 + NADH + H+ (R01728, EC 1.3.1.12). Catalysed by chorismate mutase / prephenate dehydrogenase: tyrA.
Isocitrate <=> Oxalosuccinate. Isocitrate + NADP+ <=> Oxalosuccinate + NADPH + H+ (R01899, EC 1.1.1.42). Catalysed by isocitrate dehydrogenase: SE451236_12055.
Oxalosuccinate <=> 2-Oxoglutarate. Oxalosuccinate <=> 2-Oxoglutarate + CO2 (R00268, EC 1.1.1.42). Catalysed by isocitrate dehydrogenase: SE451236_12055.
(S)-Malate <=> Fumarate. (S)-Malate <=> Fumarate + H2O (R01082, EC 4.2.1.2). Catalysed by fumarate hydratase D: SE451236_12805; fumarate hydratase, class I: SE451236_04545, SE451236_13205; fumarate hydratase subunit alpha: SE451236_09840; fumarate hydratase subunit beta: SE451236_09835; fumarate hydratase, class II: fumC (SE451236_13210).
D-Glucose 1-phosphate <=> alpha-D-Glucose 6-phosphate (R00959, EC 5.4.2.2). Catalysed by phosphoglucomutase: SE451236_09515.
alpha-D-Glucose 6-phosphate <=> beta-D-Glucose 6-phosphate (R02739, EC 5.1.3.15, 5.3.1.9). Catalysed by glucose-6-phosphate 1-epimerase: SE451236_12305; glucose-6-phosphate isomerase: pgi (SE451236_04140).
beta-D-Glucose 6-phosphate <=> D-Glucono-1,5-lactone 6-phosphate. beta-D-Glucose 6-phosphate + NADP+ <=> D-Glucono-1,5-lactone 6-phosphate + NADPH + H+ (R02736, EC 1.1.1.363, 1.1.1.49). Catalysed by glucose-6-phosphate 1-dehydrogenase: SE451236_15375.
D-Glucono-1,5-lactone 6-phosphate <=> 6-Phospho-D-gluconate. D-Glucono-1,5-lactone 6-phosphate + H2O <=> 6-Phospho-D-gluconate (R02035, EC 3.1.1.31). Catalysed by 6-phosphogluconolactonase: SE451236_09955.
6-Phospho-D-gluconate <=> D-Ribulose 5-phosphate. 6-Phospho-D-gluconate + NADP+ <=> D-Ribulose 5-phosphate + CO2 + NADPH + H+ (R01528, EC 1.1.1.44). Catalysed by 6-phosphogluconate dehydrogenase: SE451236_16615.
6-Phospho-D-gluconate <=> D-Ribulose 5-phosphate. 6-Phospho-D-gluconate + NAD+ <=> D-Ribulose 5-phosphate + CO2 + NADH + H+ (R10221, EC 1.1.1.343). Catalysed by 6-phosphogluconate dehydrogenase: SE451236_16615.
beta-D-Glucose 6-phosphate <=> D-Glucono-1,5-lactone 6-phosphate. beta-D-Glucose 6-phosphate + NAD+ <=> D-Glucono-1,5-lactone 6-phosphate + NADH + H+ (R10907, EC 1.1.1.363). Catalysed by glucose-6-phosphate 1-dehydrogenase: SE451236_15375.
alpha-D-Glucose 6-phosphate <=> beta-D-Fructose 6-phosphate (R02740, EC 5.3.1.9). Catalysed by glucose-6-phosphate isomerase: pgi.
alpha-D-Glucose 6-phosphate <=> D-Fructose 6-phosphate (R13199, EC 5.3.1.9). Catalysed by glucose-6-phosphate isomerase: pgi.
D-Glucose 1-phosphate <=> D-Glucose 6-phosphate (R08639, EC 5.4.2.2). Catalysed by phosphoglucomutase: SE451236_09515.
D-Glucose 6-phosphate <=> D-Glucose. ATP + D-Glucose <=> ADP + D-Glucose 6-phosphate (R00299, EC 2.7.1.2). Catalysed by glucokinase: glk (SE451236_18230).
D-Gluconic acid <=> 6-Phospho-D-gluconate. ATP + D-Gluconic acid <=> ADP + 6-Phospho-D-gluconate (R01737, EC 2.7.1.12). Catalysed by gluconokinase: gntK (SE451236_03205), idnK (SE451236_05445).
D-Glucose <=> D-Glucono-1,5-lactone. D-Glucose + Ubiquinone <=> D-Glucono-1,5-lactone + Ubiquinol (R06620, EC 1.1.5.2). Catalysed by quinoprotein glucose dehydrogenase: SE451236_06865.
D-Glucose 6-phosphate <=> D-Fructose 6-phosphate (R00771, EC 5.3.1.9). Catalysed by glucose-6-phosphate isomerase: pgi.
1D-myo-Inositol 3-phosphate <=> myo-Inositol. 1D-myo-Inositol 3-phosphate + H2O <=> myo-Inositol + Orthophosphate (R01187, EC 3.1.3.25). Catalysed by myo-inositol-1(or 4)-monophosphatase: SE451236_18955.
myo-Inositol <=> 2,4,6/3,5-Pentahydroxycyclohexanone. myo-Inositol + NAD+ <=> 2,4,6/3,5-Pentahydroxycyclohexanone + NADH + H+ (R01183, EC 1.1.1.18). Catalysed by myo-inositol 2-dehydrogenase / D-chiro-inositol 1-dehydrogenase: SE451236_05160, SE451236_05195.
Starch <=> D-Glucose 1-phosphate. Starch + Orthophosphate <=> Amylose + D-Glucose 1-phosphate (R02111, EC 2.4.1.1). Catalysed by glycogen phosphorylase: SE451236_03240, SE451236_03335; 4-alpha-glucanotransferase: malQ (SE451236_03340).
Starch <=> Maltose + Dextrin. Starch <=> Dextrin + Maltose (R02112, EC 3.2.1.1). Catalysed by alpha-amylase: malS (SE451236_02600), SE451236_15750.
Maltodextrin <=> Maltose. Maltodextrin + H2O <=> Maltose (R11262, EC 3.2.1.1). Catalysed by alpha-amylase: malS, SE451236_15750.
alpha,alpha-Trehalose <=> D-Glucose. alpha,alpha-Trehalose + H2O <=> 2 D-Glucose (R00010, EC 3.2.1.28). Catalysed by alpha,alpha-trehalase: treF (SE451236_02900), treA (SE451236_14920).
L-Homoserine <=> O-Succinyl-L-homoserine. Succinyl-CoA + L-Homoserine <=> CoA + O-Succinyl-L-homoserine (R01777, EC 2.3.1.46). Catalysed by homoserine O-succinyltransferase/O-acetyltransferase: SE451236_03940.
O-Succinyl-L-homoserine <=> Succinate + L-Cystathionine. O-Succinyl-L-homoserine + L-Cysteine <=> L-Cystathionine + Succinate (R03260, EC 2.5.1.48). Catalysed by cystathionine gamma-synthase: SE451236_00385.
Succinate <=> Succinyl-CoA. ATP + Succinate + CoA <=> ADP + Orthophosphate + Succinyl-CoA (R00405, EC 6.2.1.5). Catalysed by succinyl-CoA synthetase alpha subunit: SE451236_09715; succinyl-CoA synthetase beta subunit: sucC (SE451236_09710).
Succinate <=> Fumarate. Quinone + Succinate <=> Hydroquinone + Fumarate (R02164, EC 1.3.5.1). Catalysed by succinate dehydrogenase flavoprotein subunit: sdhA (SE451236_09690); succinate dehydrogenase iron-sulfur subunit: sdhB (SE451236_09695); succinate dehydrogenase cytochrome b subunit: sdhC (SE451236_09680); succinate dehydrogenase membrane anchor subunit: sdhD (SE451236_09685); succinate dehydrogenase flavoprotein subunit: SE451236_04750; succinate dehydrogenase iron-sulfur subunit: SE451236_04745; succinate dehydrogenase subunit C: SE451236_04740; succinate dehydrogenase subunit D: SE451236_04735.
L-Threonine <=> Glycine. L-Threonine <=> Glycine + Acetaldehyde (R00751, EC 4.1.2.48). Catalysed by threonine aldolase: SE451236_10515.
L-Threonine <=> 2-Oxobutanoate. L-Threonine <=> 2-Oxobutanoate + Ammonia (R00996, EC 4.3.1.19). Catalysed by threonine dehydratase: SE451236_01370, SE451236_22350.
Fe-coproporphyrin III <=> Coproporphyrin III. Fe-coproporphyrin III + 2 H+ <=> Coproporphyrin III + Fe2+ (R11329, EC 4.99.1.9). Catalysed by protoporphyrin/coproporphyrin ferrochelatase: SE451236_08465.
Aminofructose 6-phosphate <=> Iminoerythrose 4-phosphate. Aminofructose 6-phosphate + D-Ribose 5-phosphate <=> Iminoerythrose 4-phosphate + Sedoheptulose 7-phosphate (R06590, EC 2.2.1.1). Catalysed by transketolase: SE451236_17895, SE451236_17900, SE451236_18595, SE451236_21495.
AMP <=> ADP. ATP + AMP <=> 2 ADP (R00127, EC 2.7.4.3). Catalysed by adenylate kinase: adk (SE451236_08460).
IMP <=> 1-(5'-Phosphoribosyl)-5-formamido-4-imidazolecarboxamide. IMP + H2O <=> 1-(5'-Phosphoribosyl)-5-formamido-4-imidazolecarboxamide (R01127, EC 3.5.4.10). Catalysed by phosphoribosylaminoimidazolecarboxamide formyltransferase / IMP cyclohydrolase: purH (SE451236_00020).
IMP <=> Xanthosine 5'-phosphate. IMP + NAD+ + H2O <=> Xanthosine 5'-phosphate + NADH + H+ (R01130, EC 1.1.1.205). Catalysed by IMP dehydrogenase: SE451236_18775.
Xanthosine 5'-phosphate <=> Xanthine. Xanthosine 5'-phosphate + Diphosphate <=> Xanthine + 5-Phospho-alpha-D-ribose 1-diphosphate (R02142, EC 2.4.2.22, 2.4.2.8). Catalysed by hypoxanthine phosphoribosyltransferase: SE451236_06870; xanthine phosphoribosyltransferase: SE451236_07615.
Xanthosine 5'-phosphate <=> Xanthosine. Xanthosine 5'-phosphate + H2O <=> Xanthosine + Orthophosphate (R02719, EC 3.1.3.5). Catalysed by 5'-nucleotidase: SE451236_09430; 5'/3'-nucleotidase: surE (SE451236_20730); 5'-nucleotidase / UDP-sugar diphosphatase: ushA (SE451236_08495).
Xanthosine <=> Xanthine. Xanthosine + Orthophosphate <=> Xanthine + alpha-D-Ribose 1-phosphate (R02297, EC 2.4.2.1). Catalysed by purine-nucleoside phosphorylase: SE451236_18330; purine-nucleoside phosphorylase: deoD (SE451236_05870); purine/pyrimidine-nucleoside phosphorylase: SE451236_07970.
L-Asparagine <=> L-Aspartate. ATP + L-Aspartate + Ammonia <=> AMP + Diphosphate + L-Asparagine (R00483, EC 6.3.1.1). Catalysed by aspartate--ammonia ligase: SE451236_01500.
L-Asparagine <=> L-Aspartate. L-Asparagine + H2O <=> L-Aspartate + Ammonia (R00485, EC 3.5.1.1). Catalysed by L-asparaginase: SE451236_02925, ansA (SE451236_12335), ansB (SE451236_21645); L-asparaginase / beta-aspartyl-peptidase: SE451236_10270.
Sulfate <=> Adenylyl sulfate. ATP + Sulfate <=> Diphosphate + Adenylyl sulfate (R00529, EC 2.7.7.4). Catalysed by sulfate adenylyltransferase subunit 1: cysN (SE451236_20765); sulfate adenylyltransferase subunit 2: SE451236_20770.
L-Asparagine <=> L-Aspartate. ATP + L-Aspartate + L-Glutamine + H2O <=> AMP + Diphosphate + L-Asparagine + L-Glutamate (R00578, EC 6.3.5.4). Catalysed by asparagine synthase (glutamine-hydrolysing): asnB (SE451236_09425).
N-Acetylornithine <=> L-Ornithine. N-Acetylornithine + H2O <=> Acetate + L-Ornithine (R00669, EC 3.5.1.16). Catalysed by acetylornithine deacetylase: SE451236_00285.
Ethanol <=> Acetaldehyde. Ethanol + NADP+ <=> Acetaldehyde + NADPH + H+ (R00746, EC 1.1.1.2). Catalysed by alcohol/geraniol dehydrogenase (NADP+): SE451236_05450.
Ethanol <=> Acetaldehyde. Ethanol + NAD+ <=> Acetaldehyde + NADH + H+ (R00754, EC 1.1.1.1). Catalysed by alcohol dehydrogenase: SE451236_00675; S-(hydroxymethyl)glutathione dehydrogenase / alcohol dehydrogenase: SE451236_14045; alcohol dehydrogenase: SE451236_18530; acetaldehyde dehydrogenase / alcohol dehydrogenase: SE451236_14685; alcohol dehydrogenase, propanol-preferring: adhP (SE451236_13740).
5-Phosphoribosylamine <=> 5-Phospho-alpha-D-ribose 1-diphosphate. 5-Phosphoribosylamine + Diphosphate + L-Glutamate <=> L-Glutamine + 5-Phospho-alpha-D-ribose 1-diphosphate + H2O (R01072, EC 2.4.2.14). Catalysed by amidophosphoribosyltransferase: SE451236_18010.
L-Leucine <=> 4-Methyl-2-oxopentanoate. L-Leucine + 2-Oxoglutarate <=> 4-Methyl-2-oxopentanoate + L-Glutamate (R01090, EC 2.6.1.42). Catalysed by branched-chain amino acid aminotransferase: SE451236_01380.
Butanoyl-CoA <=> Crotonoyl-CoA. Butanoyl-CoA + FAD <=> FADH2 + Crotonoyl-CoA (R01175, EC 1.3.8.7). Catalysed by acyl-CoA dehydrogenase: SE451236_10325.
alpha-D-Glucose <=> beta-D-Glucose (R01602, EC 5.1.3.3). Catalysed by aldose 1-epimerase: SE451236_00810, galM (SE451236_09895).
beta-D-Glucose <=> beta-D-Glucose 6-phosphate. ATP + beta-D-Glucose <=> ADP + beta-D-Glucose 6-phosphate (R01600, EC 2.7.1.2). Catalysed by glucokinase: glk.
Apo-[acyl-carrier protein] <=> Acyl-carrier protein. CoA + Apo-[acyl-carrier protein] <=> Adenosine 3',5'-bisphosphate + Acyl-carrier protein (R01625, EC 2.7.8.7). Catalysed by holo-[acyl-carrier protein] synthase: acpS (SE451236_19105); enterobactin synthetase component D / holo-[acyl-carrier protein] synthase: SE451236_08940.
alpha-D-Glucose <=> alpha-D-Glucose 6-phosphate. ATP + alpha-D-Glucose <=> ADP + alpha-D-Glucose 6-phosphate (R01786, EC 2.7.1.2). Catalysed by glucokinase: glk.
(S)-3-Hydroxybutanoyl-CoA <=> Acetoacetyl-CoA. (S)-3-Hydroxybutanoyl-CoA + NAD+ <=> Acetoacetyl-CoA + NADH + H+ (R01975, EC 1.1.1.35). Catalysed by 3-hydroxyacyl-CoA dehydrogenase / enoyl-CoA hydratase / 3-hydroxybutyryl-CoA epimerase: fadJ (SE451236_18145); 3-hydroxyacyl-CoA dehydrogenase / enoyl-CoA hydratase / 3-hydroxybutyryl-CoA epimerase / enoyl-CoA isomerase: fadB (SE451236_00985).
N-Acetylornithine <=> N-Acetyl-L-glutamate 5-semialdehyde. N-Acetylornithine + 2-Oxoglutarate <=> N-Acetyl-L-glutamate 5-semialdehyde + L-Glutamate (R02283, EC 2.6.1.11). Catalysed by acetylornithine/N-succinyldiaminopimelate aminotransferase: argD (SE451236_03565).
Prunasin <=> Mandelonitrile. Prunasin + H2O <=> Mandelonitrile + D-Glucose (R02558, EC 3.2.1.21). Catalysed by beta-glucosidase: SE451236_17035.
Prunasin <=> Amygdalin. Prunasin + D-Glucose <=> Amygdalin + H2O (R02985, EC 3.2.1.21). Catalysed by beta-glucosidase: SE451236_17035.
(S)-3-Hydroxybutanoyl-CoA <=> Crotonoyl-CoA. (S)-3-Hydroxybutanoyl-CoA <=> Crotonoyl-CoA + H2O (R03026, EC 4.2.1.17). Catalysed by 3-hydroxyacyl-CoA dehydrogenase / enoyl-CoA hydratase / 3-hydroxybutyryl-CoA epimerase: fadJ; 3-hydroxyacyl-CoA dehydrogenase / enoyl-CoA hydratase / 3-hydroxybutyryl-CoA epimerase / enoyl-CoA isomerase: fadB.
(S)-2-Methylbutanoyl-CoA <=> 2-Methylbut-2-enoyl-CoA. (S)-2-Methylbutanoyl-CoA + Acceptor <=> 2-Methylbut-2-enoyl-CoA + Reduced acceptor (R03172, EC 1.3.8.7). Catalysed by acyl-CoA dehydrogenase: SE451236_10325.
5-Phosphoribosylamine <=> 5'-Phosphoribosylglycinamide. ATP + 5-Phosphoribosylamine + Glycine <=> ADP + Orthophosphate + 5'-Phosphoribosylglycinamide (R04144, EC 6.3.4.13). Catalysed by phosphoribosylamine---glycine ligase: SE451236_00025.
5'-Phosphoribosylglycinamide <=> 5'-Phosphoribosyl-N-formylglycinamide. 10-Formyltetrahydrofolate + 5'-Phosphoribosylglycinamide <=> Tetrahydrofolate + 5'-Phosphoribosyl-N-formylglycinamide (R04325, EC 2.1.2.2). Catalysed by phosphoribosylglycinamide formyltransferase 1: purN (SE451236_18730).
5'-Phosphoribosyl-N-formylglycinamide <=> 2-(Formamido)-N1-(5'-phosphoribosyl)acetamidine. ATP + 5'-Phosphoribosyl-N-formylglycinamide + L-Glutamine + H2O <=> ADP + Orthophosphate + 2-(Formamido)-N1-(5'-phosphoribosyl)acetamidine + L-Glutamate (R04463, EC 6.3.5.3). Catalysed by phosphoribosylformylglycinamidine synthase: SE451236_19050.
2-(Formamido)-N1-(5'-phosphoribosyl)acetamidine <=> Aminoimidazole ribotide. ATP + 2-(Formamido)-N1-(5'-phosphoribosyl)acetamidine <=> ADP + Orthophosphate + Aminoimidazole ribotide (R04208, EC 6.3.3.1). Catalysed by phosphoribosylformylglycinamidine cyclo-ligase: SE451236_18725.
Aminoimidazole ribotide <=> 5-Carboxyamino-1-(5-phospho-D-ribosyl)imidazole. ATP + Aminoimidazole ribotide + HCO3- <=> ADP + Orthophosphate + 5-Carboxyamino-1-(5-phospho-D-ribosyl)imidazole (R07404, EC 6.3.4.18). Catalysed by 5-(carboxyamino)imidazole ribonucleotide synthase: SE451236_08690.
5-Carboxyamino-1-(5-phospho-D-ribosyl)imidazole <=> 1-(5-Phospho-D-ribosyl)-5-amino-4-imidazolecarboxylate (R07405, EC 5.4.99.18). Catalysed by 5-(carboxyamino)imidazole ribonucleotide mutase: purE (SE451236_08695).
1-(5-Phospho-D-ribosyl)-5-amino-4-imidazolecarboxylate <=> 1-(5'-Phosphoribosyl)-5-amino-4-(N-succinocarboxamide)-imidazole. ATP + 1-(5-Phospho-D-ribosyl)-5-amino-4-imidazolecarboxylate + L-Aspartate <=> ADP + Orthophosphate + 1-(5'-Phosphoribosyl)-5-amino-4-(N-succinocarboxamide)-imidazole (R04591, EC 6.3.2.6). Catalysed by phosphoribosylaminoimidazole-succinocarboxamide synthase: SE451236_18665.
1-(5'-Phosphoribosyl)-5-amino-4-(N-succinocarboxamide)-imidazole <=> 1-(5'-Phosphoribosyl)-5-amino-4-imidazolecarboxamide. 1-(5'-Phosphoribosyl)-5-amino-4-(N-succinocarboxamide)-imidazole <=> Fumarate + 1-(5'-Phosphoribosyl)-5-amino-4-imidazolecarboxamide (R04559, EC 4.3.2.2). Catalysed by adenylosuccinate lyase: SE451236_12025.
1-(5'-Phosphoribosyl)-5-amino-4-imidazolecarboxamide <=> 1-(5'-Phosphoribosyl)-5-formamido-4-imidazolecarboxamide. 10-Formyltetrahydrofolate + 1-(5'-Phosphoribosyl)-5-amino-4-imidazolecarboxamide <=> Tetrahydrofolate + 1-(5'-Phosphoribosyl)-5-formamido-4-imidazolecarboxamide (R04560, EC 2.1.2.3). Catalysed by phosphoribosylaminoimidazolecarboxamide formyltransferase / IMP cyclohydrolase: purH.
5'-Phosphoribosylglycinamide <=> 5'-Phosphoribosyl-N-formylglycinamide. Formate + ATP + 5'-Phosphoribosylglycinamide <=> ADP + Orthophosphate + 5'-Phosphoribosyl-N-formylglycinamide (R06974, EC 6.3.1.21). Catalysed by phosphoribosylglycinamide formyltransferase 2: SE451236_15355.
(2S,3S)-3-Hydroxy-2-methylbutanoyl-CoA <=> 2-Methylacetoacetyl-CoA. (2S,3S)-3-Hydroxy-2-methylbutanoyl-CoA + NAD+ <=> 2-Methylacetoacetyl-CoA + NADH + H+ (R04203, EC 1.1.1.35). Catalysed by 3-hydroxyacyl-CoA dehydrogenase / enoyl-CoA hydratase / 3-hydroxybutyryl-CoA epimerase: fadJ; 3-hydroxyacyl-CoA dehydrogenase / enoyl-CoA hydratase / 3-hydroxybutyryl-CoA epimerase / enoyl-CoA isomerase: fadB.
(2S,3S)-3-Hydroxy-2-methylbutanoyl-CoA <=> 2-Methylbut-2-enoyl-CoA. (2S,3S)-3-Hydroxy-2-methylbutanoyl-CoA <=> 2-Methylbut-2-enoyl-CoA + H2O (R04204, EC 4.2.1.17). Catalysed by 3-hydroxyacyl-CoA dehydrogenase / enoyl-CoA hydratase / 3-hydroxybutyryl-CoA epimerase: fadJ; 3-hydroxyacyl-CoA dehydrogenase / enoyl-CoA hydratase / 3-hydroxybutyryl-CoA epimerase / enoyl-CoA isomerase: fadB.
2-Octaprenyl-6-methoxy-1,4-benzoquinone <=> 2-Octaprenyl-3-methyl-6-methoxy-1,4-benzoquinone. 2-Octaprenyl-6-methoxy-1,4-benzoquinone + S-Adenosyl-L-methionine <=> 2-Octaprenyl-3-methyl-6-methoxy-1,4-benzoquinone + S-Adenosyl-L-homocysteine (R04990). Catalysed by demethylmenaquinone methyltransferase / 2-methoxy-6-polyprenyl-1,4-benzoquinol methylase: ubiE.
2-Octaprenyl-3-methyl-5-hydroxy-6-methoxy-1,4-benzoquinone <=> Ubiquinone-8. 2-Octaprenyl-3-methyl-5-hydroxy-6-methoxy-1,4-benzoquinone + S-Adenosyl-L-methionine <=> Ubiquinone-8 + S-Adenosyl-L-homocysteine (R05614, EC 2.1.1.64). Catalysed by 2-polyprenyl-6-hydroxyphenyl methylase / 3-demethylubiquinone-9 3-methyltransferase: SE451236_17575.
UDP-glucose <=> D-Glucose 1-phosphate. UTP + D-Glucose 1-phosphate <=> Diphosphate + UDP-glucose (R00289, EC 2.7.7.9). Catalysed by UTP--glucose-1-phosphate uridylyltransferase: SE451236_14700, SE451236_16700.
D-Fructose <=> D-Fructose 6-phosphate. ATP + D-Fructose <=> ADP + D-Fructose 6-phosphate (R00760, EC 2.7.1.4). Catalysed by fructokinase: SE451236_07980.
Sucrose <=> D-Fructose. Sucrose + H2O <=> D-Fructose + D-Glucose (R00801, EC 3.2.1.20). Catalysed by alpha-glucosidase: SE451236_08025.
UDP-glucose <=> alpha,alpha'-Trehalose 6-phosphate. UDP-glucose + alpha-D-Glucose 6-phosphate <=> UDP + alpha,alpha'-Trehalose 6-phosphate (R02737, EC 2.4.1.15). Catalysed by trehalose 6-phosphate synthase: SE451236_15585.
alpha,alpha'-Trehalose 6-phosphate <=> alpha,alpha-Trehalose. alpha,alpha'-Trehalose 6-phosphate + H2O <=> alpha,alpha-Trehalose + Orthophosphate (R02778, EC 3.1.3.12). Catalysed by trehalose 6-phosphate phosphatase: SE451236_15590.
Enzyme N6-(dihydrolipoyl)lysine + NAD+ <=> Enzyme N6-(lipoyl)lysine + NADH + H+ (R07618, EC 1.8.1.4). Catalysed by dihydrolipoyl dehydrogenase: SE451236_06790.
Sinigrin-6-phosphate + H2O <=> Allyl isothiocyanate + Sulfate + D-Glucose 6-phosphate (R13792, EC 3.2.1.86). Catalysed by 6-phospho-beta-glucosidase: SE451236_02040, SE451236_21365.

Other genes on the map:
SE451236_03285: thiosulfate sulfurtransferase [K02439; EC 2.8.1.1]
SE451236_11810: phosphate acyltransferase [K03621; EC 2.3.1.274]
SE451236_22460: hypothetical protein [K24843]

Name of this pathway: Biosynthesis of secondary metabolites - Salmonella enterica subsp. enterica serovar 4,[5],12:i:- 08-1736
KEGG pathway seen01110

Modules complete in this genome:
Valine/isoleucine biosynthesis, pyruvate => valine / 2-oxobutanoate => isoleucine (M00019)
Cysteine biosynthesis, serine => cysteine (M00021)
Shikimate pathway, phosphoenolpyruvate + erythrose-4P => chorismate (M00022)
Tryptophan biosynthesis, chorismate => tryptophan (M00023)
Phenylalanine biosynthesis, chorismate => phenylpyruvate => phenylalanine (M00024)
Riboflavin biosynthesis, plants and bacteria, GTP => riboflavin/FMN/FAD (M00125)
C10-C20 isoprenoid biosynthesis, bacteria (M00364)
Histidine biosynthesis, PRPP => histidine (M00026)
Glyoxylate cycle (M00012)
Menaquinone biosynthesis, chorismate (+ polyprenyl-PP) => menaquinol (M00116)
Ubiquinone biosynthesis, prokaryotes, chorismate (+ polyprenyl-PP) => ubiquinol (M00117)
Pantothenate biosynthesis, valine/L-aspartate => pantothenate (M00119)
Threonine biosynthesis, aspartate => homoserine => threonine (M00018)
Heme biosynthesis, plants and bacteria, glutamate => heme (M00121)
C5 isoprenoid biosynthesis, non-mevalonate pathway (M00096)
Trehalose biosynthesis, D-glucose-1P => trehalose (M00565)
Leucine biosynthesis, 2-oxoisovalerate => 2-oxoisocaproate (M00432)
Siroheme biosynthesis, glutamyl-tRNA => siroheme (M00846)
dTDP-L-Rha biosynthesis, Glc-1P => dTDP-L-Rha (M00793)
Ubiquinone biosynthesis, O2-independent, prokaryotes, chorismate (+ polyprenyl-PP) => ubiquinol (M00989)

Related pathways:
Glycolysis / Gluconeogenesis; Citrate cycle (TCA cycle); Pentose phosphate pathway; Ascorbate and aldarate metabolism; Ubiquinone and other terpenoid-quinone biosynthesis; Arginine biosynthesis; Purine metabolism; Alanine, aspartate and glutamate metabolism; Glycine, serine and threonine metabolism; Monobactam biosynthesis; Cysteine and methionine metabolism; Valine, leucine and isoleucine degradation; Valine, leucine and isoleucine biosynthesis; Lysine biosynthesis; Carbapenem biosynthesis; Histidine metabolism; Tryptophan metabolism; Phenylalanine, tyrosine and tryptophan biosynthesis; Novobiocin biosynthesis; Phosphonate and phosphinate metabolism; Cyanoamino acid metabolism; Starch and sucrose metabolism; Streptomycin biosynthesis; Polyketide sugar unit biosynthesis; Acarbose and validamycin biosynthesis; Glycerophospholipid metabolism; alpha-Linolenic acid metabolism; Glyoxylate and dicarboxylate metabolism; Butanoate metabolism; Riboflavin metabolism; Pantothenate and CoA biosynthesis; Porphyrin metabolism; Terpenoid backbone biosynthesis; Biosynthesis of various plant secondary metabolites; Biosynthesis of siderophore group nonribosomal peptides
